Caprolactam degradation in Salmonella enterica subsp. enterica serovar Typhimurium str. T000240
Subsystem of Path2Models BMID000000141853, a genome-scale metabolic model of Salmonella enterica subsp. enterica serovar Typhimurium str. T000240. It holds 2 reactions and 2 genes.
The model assigns no subsystems; reactions are grouped by the KEGG pathway of their KEGG reaction, so a group may be only a fragment of its pathway. Arrows are two-way because the pipeline did not curate directions.

1. (S)-3-hydroxyacyl-CoA:NAD+ oxidoreductase, EC 1.1.1.157, 1.1.1.35
   H(+) + NADH(2-) + 3-oxoadipyl-CoA(5-) ⇌ 3-hydroxyadipyl-CoA + NAD(+)  (intracellular)
   Genes: STMDT12_C24100 or STMDT12_C41330
   KEGG R06941

2. (3S)-3-hydroxyacyl-CoA hydro-lyase, EC 4.2.1.17
   H2O + 2,3-didehydroadipoyl-CoA ⇌ 3-hydroxyadipyl-CoA  (intracellular)
   Genes: STMDT12_C24100 or STMDT12_C41330
   KEGG R06942